Mergem of Mus musculus translated to metanetx (mergem v1.1.0) (natJimenez/eukaryo_methods): LINOLEATE METABOLISM
Organism: an organism or community that the file does not name
4 reactions and 27 genes.
The model file names no subsystems; reactions are grouped by the subsystem or pathway that their identifiers have in BiGG, VMH, KEGG or MetaCyc, so a group may be only a fragment of its pathway.

1. Microsomal Epoxide Hydrolase, EC 3.3.2.-
   9,10-Epoxyoctadecenoic acid (9(10)-EpOME) + Water ⇌ 9,10-Hydroxyoctadec-12(Z)-Enoate  (cytoplasm)
   Genes: 100757328

2. Linoleate 13S-Lipoxygenase
   Linoleate + Oxygen → 13-L-Hydroperoxylinoleic Acid + Proton  (cytoplasm)
   Genes: 100754473

3. Unspecific Monooxygenase
   Proton + Linoleate + Nicotinamide Adenine Dinucleotide Phosphate - Reduced + Oxygen → (9Z)-12,13-Epoxyoctadecenoic acid (12(13)-EpOME) + Water + Nicotinamide Adenine Dinucleotide Phosphate  (cytoplasm)
   Genes: (100750508) or (100773351) or (100754462) or (100765891) or (100764768) or (100769024) or (100759241) or (113830663) or (113830663) or (100752064 and 100751491 and 100772776) or (100751269) or (100755851) or (100769255) or (103158803) or (100773059) or (100766524) or (100773059) or (100772193) or (100773614) or (100774306) or (100766854) or (100755384) or (100765441) or (100771787) or (100689034) or (100689034)

4. Microsomal Epoxide Hydrolase
   (9Z)-12,13-Epoxyoctadecenoic acid (12(13)-EpOME) + Water ⇌ 12,13-Hydroxyoctadec-9(Z)-Enoate  (cytoplasm)
   Genes: 100757328